fatty acid elongation -- saturated in an organism or community that the file does not name
Subsystem of bin_027 (David-Lee86/min-com-choc), a genome-scale metabolic model of an organism or community that the file does not name. It holds 5 reactions and 7 genes.

1. 2,3,4-saturated fatty acyl-[acp] dehydrogenase (ENOYL-ACP-REDUCT-NADPH-RXN)
   NADPH + a trans-2-enoyl-[acyl-carrier protein] + H+ => a 2,3,4-saturated fatty acyl-[acp] + NADP+  (cytosol)

2. 3-oxoacyl-[acyl-carrier protein] synthase (3-OXOACYL-ACP-SYNTH-RXN)
   a 2,3,4-saturated fatty acyl-[acp] + a malonyl-[acp] + H+ => a 3-oxoacyl-[acp] + CO2 + a soluble [acyl-carrier protein]  (cytosol)
   Genes: (bin_027_contig20_207594_208814_+) or (bin_027_contig16_42272_43225_-) or (bin_027_contig16_38864_40105_-)

3. (3R)-3-Hydroxyacyl-[acyl-carrier-protein]:NADP+ oxidoreductase (3-OXOACYL-ACP-REDUCT-RXN)
   a 3-oxoacyl-[acp] + NADPH + H+ => a (3R)-3-hydroxyacyl-[acyl-carrier protein] + NADP+  (cytosol)
   Genes: bin_027_contig16_40578_41312_-

4. (3R)-3-hydroxyacyl-[acyl-carrier protein] hydro-lyase (trans-2-enoyl-[acyl-carrier protein]-forming) (3-HYDROXYDECANOYL-ACP-DEHYDR-RXN)
   a (3R)-3-hydroxyacyl-[acyl-carrier protein] => a trans-2-enoyl-[acyl-carrier protein] + H2O  (cytosol)
   Genes: (bin_027_contig14_28034_28489_-) or (bin_027_contig19_38953_39471_-) or (bin_027_contig17_2_505_-)

5. 2,3,4-saturated-fatty-acid-[acp] reductase (ENOYL-ACP-REDUCT-NADH-RXN)
   a trans-2-enoyl-[acyl-carrier protein] + NADH + H+ => a 2,3,4-saturated fatty acyl-[acp] + NAD+  (cytosol)